Path2Models BMID000000140331: Alanine, aspartate and glutamate metabolism
Organism: Streptobacillus moniliformis (strain ATCC 14647 / DSM 12112 / NCTC 10651 / 9901)
19 reactions and 13 genes.
The model assigns no subsystems; reactions are grouped by the KEGG pathway of their KEGG reaction, so a group may be only a fragment of its pathway. Arrows are two-way because the pipeline did not curate directions.

1. 5-phosphoribosylamine:diphosphate phospho-alpha-D-ribosyltransferase (glutamate-amidating) (MNXR55597_i), EC 2.4.2.14
   H2O + L-glutamine zwitterion + 5-phosphoribosyl diphosphate ⇌ diphosphate(3-) + 5-phosphonato-D-ribosylaminium(1-) + L-glutamate  (intracellular)
   Genes: purF [Smon_0050] or MetaCyc_GHY8_50_MONOMER

2. L-Aspartate:2-oxoglutarate aminotransferase (MNXR32641_i), EC 2.6.1.1
   oxaloacetate + L-glutamate ⇌ 2-oxoglutarate + L-aspartate(1-)  (intracellular)
   Genes: SMON_RS02815 [Smon_0549]

3. L-glutamate:NAD+ oxidoreductase (transaminating) (MNXR31608_i), EC 1.4.1.14
   H(+) + NADH(2-) + 2-oxoglutarate + L-glutamine zwitterion ⇌ NAD(+) + 2 L-glutamate  (intracellular)
   Genes: SMON_RS02815 [Smon_0549]

4. L-Glutamate:ammonia ligase (ADP-forming) (MNXR32767_i), EC 6.3.1.2
   H(+) + L-glutamine zwitterion + ADP + phosphate ⇌ NH4(+) + ATP + L-glutamate  (intracellular)
   Genes: SMON_RS03840 [Smon_0752] or MetaCyc_GHY8_782_MONOMER

5. L-Glutamine amidohydrolase (MNXR32746_i), EC 1.4.1.13, 1.4.7.1, 3.5.1.2, 3.5.1.38, 4.3.3.6, 6.3.5.4, 6.3.5.5
   H2O + L-glutamine zwitterion ⇌ NH4(+) + L-glutamate  (intracellular)
   Genes: SMON_RS03840 [Smon_0752]

6. L-glutamine:D-fructose-6-phosphate isomerase (deaminating) (MNXR37162_i), EC 2.6.1.16
   L-glutamine zwitterion + beta-D-fructofuranose 6-phosphate(2-) ⇌ 2-ammonio-2-deoxy-D-glucopyranose 6-phosphate(1-) + L-glutamate  (intracellular)
   Genes: nagB [Smon_1208]

7. L-aspartate:L-glutamine amido-ligase (AMP-forming) (MNXR33036_i), EC 6.3.5.4
   H2O + ATP + L-glutamine zwitterion + L-aspartate(1-) ⇌ H(+) + diphosphate(3-) + AMP + L-asparagine zwitterion + L-glutamate  (intracellular)
   Genes: asnA [Smon_0946]

8. L-aspartate:ammonia ligase (AMP-forming) (MNXR844_i), EC 6.3.1.1, 6.3.5.4
   H(+) + diphosphate(3-) + AMP + L-asparagine zwitterion ⇌ NH4(+) + ATP + L-aspartate(1-)  (intracellular)
   Genes: asnA [Smon_0946] or MetaCyc_GHY8_976_MONOMER

9. IMP:L-aspartate ligase (GDP-forming) (MNXR54990_i), EC 6.3.4.4
   H(+) + IMP(2-) + L-aspartate(1-) + GTP ⇌ 2 H(+) + GDP(2-) + N(6)-(1,2-dicarboxylatoethyl)-AMP(4-) + phosphate  (intracellular)
   Genes: SMON_RS01685 [Smon_0330] or MetaCyc_GHY8_344_MONOMER

10. N6-(1,2-dicarboxyethyl)AMP AMP-lyase (fumarate-forming) (MNXR514_i), EC 4.3.2.2
   AMP + fumarate(2-) ⇌ N(6)-(1,2-dicarboxylatoethyl)-AMP(4-)  (intracellular)
   Genes: purB [Smon_0331] or MetaCyc_GHY8_345_MONOMER

11. L-Asparagine amidohydrolase (MNXR842_i), EC 3.5.1.1, 3.5.1.38, 3.5.5.4
   NH4(+) + L-aspartate(1-) ⇌ L-asparagine zwitterion + H2O  (intracellular)
   Genes: asnA [Smon_0946]

12. L-Citrulline:L-aspartate ligase (AMP-forming) (MNXR783_i), EC 6.3.4.5
   H(+) + diphosphate(3-) + AMP + (N(omega)-L-arginino)succinate(1-) ⇌ L-citrulline zwitterion + ATP + L-aspartate(1-)  (intracellular)

13. L-glutamate:NAD+ oxidoreductase (deaminating) (MNXR32818_i), EC 1.4.1.2, 1.4.1.3, 1.4.1.4
   H2O + NAD(+) + L-glutamate ⇌ H(+) + NADH(2-) + NH4(+) + 2-oxoglutarate  (intracellular)
   Genes: SMON_RS02815 [Smon_0549]

14. L-Glutamate:NADP+ oxidoreductase (transaminating) (MNXR31609_i), EC 1.4.1.13
   H(+) + 2-oxoglutarate + L-glutamine zwitterion + NADPH ⇌ NADP(+) + 2 L-glutamate  (intracellular)
   Genes: SMON_RS02815 [Smon_0549]

15. L-Glutamate:NADP+ oxidoreductase (deaminating) (MNXR33333_i), EC 1.4.1.13, 1.4.1.2, 1.4.1.3, 1.4.1.4
   H2O + NADP(+) + L-glutamate ⇌ H(+) + NH4(+) + 2-oxoglutarate + NADPH  (intracellular)
   Genes: SMON_RS02815 [Smon_0549]

16. L-Alanine:2-oxoglutarate aminotransferase (MNXR32635_i), EC 2.6.1.2
   pyruvate + L-glutamate ⇌ 2-oxoglutarate + L-alanine zwitterion  (intracellular)
   Genes: SMON_RS02815 [Smon_0549]

17. Carbon-dioxide:ammonia ligase (ADP-forming,carbamate-phosphorylating) (MNXR6370_i), EC 6.3.4.16
   3 H(+) + carbamoyl phosphate(2-) + 2 ADP + phosphate ⇌ CO(2) + NH4(+) + H2O + 2 ATP  (intracellular)
   Genes: arcC [Smon_0183]

18. hydrogen-carbonate:L-glutamine amido-ligase (ADP-forming, carbamate-phosphorylating) (MNXR33037_i), EC 6.3.5.5
   H2O + 2 ATP + L-glutamine zwitterion + bicarbonate ⇌ 2 H(+) + carbamoyl phosphate(2-) + 2 ADP + L-glutamate + phosphate  (intracellular)

19. 2-(Nomega-L-arginino)succinate arginine-lyase (fumarate-forming) (MNXR782_i), EC 4.3.2.1
   L-argininium(1+) + fumarate(2-) ⇌ (N(omega)-L-arginino)succinate(1-)  (intracellular)

Genes: purF, MetaCyc_GHY8_50_MONOMER, purB, MetaCyc_GHY8_345_MONOMER, SMON_RS01685, MetaCyc_GHY8_344_MONOMER, asnA, MetaCyc_GHY8_976_MONOMER, SMON_RS02815, SMON_RS03840, MetaCyc_GHY8_782_MONOMER, nagB, arcC